EMBL GEMs Propionibacterium namnetense NTS 31307302: Pyruvate metabolism
Organism: Propionibacterium namnetense NTS 31307302
6 reactions and 6 genes.
The model file names no subsystems; reactions are grouped by the subsystem or pathway that their identifiers have in BiGG, VMH, KEGG or MetaCyc, so a group may be only a fragment of its pathway.

- Reduced glutathione + D-Lactaldehyde + NAD+ <-> H+ + (R)-S-Lactoylglutathione + NADH in the cytosol. D-Lactaldehyde NAD+ oxidoreductase (glutathione-formylating), encoded by WP_063811717.1.
- H+ + Oxaloacetate -> CO2 + Pyruvate in the cytosol. Oxaloacetate decarboxylase (EC 4.1.1.3), encoded by WP_002550269.1 or WP_063810845.1.
- CoA + 2 Flavodoxin semi oxidized + Pyruvate -> Acetyl-CoA + CO2 + 2 Flavodoxin reduced + H+ in the cytosol. Pyruvate synthase, encoded by WP_063810759.1.
- Acetate + Succinyl-CoA <-> Acetyl-CoA + Succinate in the cytosol. Succinyl-CoA:acetate CoA transferase (EC 2.8.3.18), encoded by WP_063811721.1.
- Acetaldehyde + H+ + NADH -> Ethanol + NAD+ in the cytosol. Alcohol dehydrogenase  reverse rxn  acetaldehyde   ethanol (EC 1.1.1.71), encoded by WP_063810914.1.
- Ethanol + NAD+ <-> Acetaldehyde + H+ + NADH in the cytosol. Alcohol dehydrogenase (ethanol) (EC 1.1.1.71), encoded by WP_063810914.1 or WP_063811717.1.

Genes: WP_063810914.1, WP_063811717.1, WP_002550269.1, WP_063810845.1, WP_063810759.1, WP_063811721.1